Pathway: Biosynthesis of secondary metabolites - Haemophilus influenzae KR494 (serotype f) (part 1 of 2)
KEGG pathway hik01110
Organism: Haemophilus influenzae KR494 (serotype f) (Prokaryotes > Bacteria > other Gammaproteobacteria > Haemophilus)
Genes are placed on KEGG's reference pathway by orthology. The organism may not use every step.
Class: Pathway map

[Valine/isoleucine biosynthesis, pyruvate => valine / 2-oxobutanoate => isoleucine (module M00019, complete in this genome)]
1. Pyruvate <=> (S)-2-Acetolactate. (S)-2-Acetolactate + CO2 <=> 2 Pyruvate (R00226, EC 2.2.1.6). Catalysed by acetolactate synthase I/II/III large subunit: ilvI (HifGL_001255); acetolactate synthase I/III small subunit: ilvH (HifGL_001254); acetolactate synthase II small subunit: HifGL_000158.
2. (S)-2-Acetolactate <=> 3-Hydroxy-3-methyl-2-oxobutanoic acid (R05071, EC 1.1.1.86). Catalysed by ketol-acid reductoisomerase: ilvC (HifGL_000403).
3. 3-Hydroxy-3-methyl-2-oxobutanoic acid <=> (R)-2,3-Dihydroxy-3-methylbutanoate. (R)-2,3-Dihydroxy-3-methylbutanoate + NADP+ <=> 3-Hydroxy-3-methyl-2-oxobutanoic acid + NADPH + H+ (R04440, EC 1.1.1.86). Catalysed by ketol-acid reductoisomerase: ilvC.
* Alternative to steps 2-3: (S)-2-Acetolactate => (R)-2,3-Dihydroxy-3-methylbutanoate. (R)-2,3-Dihydroxy-3-methylbutanoate + NADP+ <=> (S)-2-Acetolactate + NADPH + H+ (R04439, EC 1.1.1.86). Catalysed by ketol-acid reductoisomerase: ilvC.
4. (R)-2,3-Dihydroxy-3-methylbutanoate <=> 3-Methyl-2-oxobutanoic acid. (R)-2,3-Dihydroxy-3-methylbutanoate <=> 3-Methyl-2-oxobutanoic acid + H2O (R04441, EC 4.2.1.9). Catalysed by dihydroxy-acid dehydratase: ilvD (HifGL_000157).
5. 3-Methyl-2-oxobutanoic acid <=> L-Valine. L-Valine + 2-Oxoglutarate <=> 3-Methyl-2-oxobutanoic acid + L-Glutamate (R01214, EC 2.6.1.42). Catalysed by branched-chain amino acid aminotransferase: ilvE (HifGL_000895).
6. New starting compound: 2-Oxobutanoate <=> (S)-2-Aceto-2-hydroxybutanoate. Pyruvate + 2-Oxobutanoate <=> (S)-2-Aceto-2-hydroxybutanoate + CO2 (R08648, EC 2.2.1.6). Catalysed by acetolactate synthase I/II/III large subunit: ilvI; acetolactate synthase I/III small subunit: ilvH; acetolactate synthase II small subunit: HifGL_000158.
7. (S)-2-Aceto-2-hydroxybutanoate <=> (R)-3-Hydroxy-3-methyl-2-oxopentanoate (R05069, EC 1.1.1.86). Catalysed by ketol-acid reductoisomerase: ilvC.
8. (R)-3-Hydroxy-3-methyl-2-oxopentanoate <=> (R)-2,3-Dihydroxy-3-methylpentanoate. (R)-2,3-Dihydroxy-3-methylpentanoate + NADP+ <=> (R)-3-Hydroxy-3-methyl-2-oxopentanoate + NADPH + H+ (R05068, EC 1.1.1.86). Catalysed by ketol-acid reductoisomerase: ilvC.
9. (R)-2,3-Dihydroxy-3-methylpentanoate <=> (S)-3-Methyl-2-oxopentanoic acid. (R)-2,3-Dihydroxy-3-methylpentanoate <=> (S)-3-Methyl-2-oxopentanoic acid + H2O (R05070, EC 4.2.1.9). Catalysed by dihydroxy-acid dehydratase: ilvD.
10. (S)-3-Methyl-2-oxopentanoic acid <=> L-Isoleucine. L-Isoleucine + 2-Oxoglutarate <=> (S)-3-Methyl-2-oxopentanoic acid + L-Glutamate (R02199, EC 2.6.1.42). Catalysed by branched-chain amino acid aminotransferase: ilvE.

[Shikimate pathway, phosphoenolpyruvate + erythrose-4P => chorismate (module M00022, complete in this genome)]
1. Phosphoenolpyruvate + D-Erythrose 4-phosphate <=> 2-Dehydro-3-deoxy-D-arabino-heptonate 7-phosphate. Phosphoenolpyruvate + D-Erythrose 4-phosphate + H2O <=> 2-Dehydro-3-deoxy-D-arabino-heptonate 7-phosphate + Orthophosphate (R01826, EC 2.5.1.54). Catalysed by 3-deoxy-7-phosphoheptulonate synthase: aroG (HifGL_001048).
2. 2-Dehydro-3-deoxy-D-arabino-heptonate 7-phosphate <=> 3-Dehydroquinate. 2-Dehydro-3-deoxy-D-arabino-heptonate 7-phosphate <=> 3-Dehydroquinate + Orthophosphate (R03083, EC 4.2.3.4). Catalysed by 3-dehydroquinate synthase: aroB (HifGL_001650).
3. 3-Dehydroquinate <=> 3-Dehydroshikimate. 3-Dehydroquinate <=> 3-Dehydroshikimate + H2O (R03084, EC 4.2.1.10). Catalysed by 3-dehydroquinate dehydratase II: aroQ (HifGL_000595).
4. 3-Dehydroshikimate <=> Shikimate. Shikimate + NADP+ <=> 3-Dehydroshikimate + NADPH + H+ (R02413, EC 1.1.1.25). Catalysed by shikimate dehydrogenase: aroE (HifGL_000284).
5. Shikimate <=> Shikimate 3-phosphate. ATP + Shikimate <=> ADP + Shikimate 3-phosphate (R02412, EC 2.7.1.71). Catalysed by shikimate kinase: aroK (HifGL_001651).
6. Shikimate 3-phosphate <=> 5-O-(1-Carboxyvinyl)-3-phosphoshikimate. Phosphoenolpyruvate + Shikimate 3-phosphate <=> Orthophosphate + 5-O-(1-Carboxyvinyl)-3-phosphoshikimate (R03460, EC 2.5.1.19). Catalysed by 3-phosphoshikimate 1-carboxyvinyltransferase: aroA (HifGL_001259).
7. 5-O-(1-Carboxyvinyl)-3-phosphoshikimate <=> Chorismate. 5-O-(1-Carboxyvinyl)-3-phosphoshikimate <=> Chorismate + Orthophosphate (R01714, EC 4.2.3.5). Catalysed by chorismate synthase: aroC (HifGL_000880).

[Tryptophan biosynthesis, chorismate => tryptophan (module M00023, complete in this genome)]
1. Chorismate <=> Anthranilate. Chorismate + Ammonia <=> Anthranilate + Pyruvate + H2O (R00985, EC 4.1.3.27). Catalysed by anthranilate synthase component I: trpE (HifGL_001132); anthranilate synthase component II: HifGL_001133. Alternatively: Chorismate + L-Glutamine <=> Anthranilate + Pyruvate + L-Glutamate (R00986, EC 4.1.3.27). Catalysed by anthranilate synthase component I: trpE; anthranilate synthase component II: HifGL_001133.
2. Anthranilate <=> N-(5-Phospho-D-ribosyl)anthranilate. N-(5-Phospho-D-ribosyl)anthranilate + Diphosphate <=> Anthranilate + 5-Phospho-alpha-D-ribose 1-diphosphate (R01073, EC 2.4.2.18). Catalysed by anthranilate phosphoribosyltransferase: trpD (HifGL_001135).
3. N-(5-Phospho-D-ribosyl)anthranilate <=> 1-(2-Carboxyphenylamino)-1-deoxy-D-ribulose 5-phosphate (R03509, EC 5.3.1.24). Catalysed by indole-3-glycerol phosphate synthase / phosphoribosylanthranilate isomerase: trpC (HifGL_001136).
4. 1-(2-Carboxyphenylamino)-1-deoxy-D-ribulose 5-phosphate <=> Indoleglycerol phosphate. 1-(2-Carboxyphenylamino)-1-deoxy-D-ribulose 5-phosphate <=> Indoleglycerol phosphate + CO2 + H2O (R03508, EC 4.1.1.48). Catalysed by indole-3-glycerol phosphate synthase / phosphoribosylanthranilate isomerase: trpC.
5. Indoleglycerol phosphate <=> L-Tryptophan. L-Serine + Indoleglycerol phosphate <=> L-Tryptophan + D-Glyceraldehyde 3-phosphate + H2O (R02722, EC 4.2.1.20). Catalysed by tryptophan synthase alpha chain: trpA (HifGL_001099); tryptophan synthase beta chain: trpB (HifGL_001100).

[Threonine biosynthesis, aspartate => homoserine => threonine (module M00018, complete in this genome)]
1. L-Aspartate <=> 4-Phospho-L-aspartate. ATP + L-Aspartate <=> ADP + 4-Phospho-L-aspartate (R00480, EC 2.7.2.4). Catalysed by aspartate kinase: lysC (HifGL_001303); bifunctional aspartokinase / homoserine dehydrogenase 1: thrA (HifGL_000853).
2. 4-Phospho-L-aspartate <=> L-Aspartate 4-semialdehyde. L-Aspartate 4-semialdehyde + Orthophosphate + NADP+ <=> 4-Phospho-L-aspartate + NADPH + H+ (R02291, EC 1.2.1.11). Catalysed by aspartate-semialdehyde dehydrogenase: asd (HifGL_000272).
3. L-Aspartate 4-semialdehyde <=> L-Homoserine. L-Homoserine + NAD+ <=> L-Aspartate 4-semialdehyde + NADH + H+ (R01773, EC 1.1.1.3). Catalysed by bifunctional aspartokinase / homoserine dehydrogenase 1: thrA. Alternatively: L-Homoserine + NADP+ <=> L-Aspartate 4-semialdehyde + NADPH + H+ (R01775, EC 1.1.1.3). Catalysed by bifunctional aspartokinase / homoserine dehydrogenase 1: thrA.
4. L-Homoserine <=> O-Phospho-L-homoserine. ATP + L-Homoserine <=> ADP + O-Phospho-L-homoserine (R01771, EC 2.7.1.39). Catalysed by homoserine kinase: thrB (HifGL_000854).
5. O-Phospho-L-homoserine <=> L-Threonine. O-Phospho-L-homoserine + H2O <=> L-Threonine + Orthophosphate (R01466, EC 4.2.3.1). Catalysed by threonine synthase: thrC (HifGL_000855).

[Leucine biosynthesis, 2-oxoisovalerate => 2-oxoisocaproate (module M00432, complete in this genome)]
1. 3-Methyl-2-oxobutanoic acid + Acetyl-CoA <=> alpha-Isopropylmalate. alpha-Isopropylmalate + CoA <=> Acetyl-CoA + 3-Methyl-2-oxobutanoic acid + H2O (R01213, EC 2.3.3.13). Catalysed by 2-isopropylmalate synthase: leuA (HifGL_000613).
2. alpha-Isopropylmalate <=> (2R,3S)-3-Isopropylmalate. alpha-Isopropylmalate <=> 2-Isopropylmaleate + H2O (R03968, EC 4.2.1.33). Catalysed by 3-isopropylmalate/(R)-2-methylmalate dehydratase large subunit: leuC (HifGL_000615); 3-isopropylmalate/(R)-2-methylmalate dehydratase small subunit: leuD (HifGL_000616). Then: (2R,3S)-3-Isopropylmalate <=> 2-Isopropylmaleate + H2O (R04001, EC 4.2.1.33). Catalysed by 3-isopropylmalate/(R)-2-methylmalate dehydratase large subunit: leuC; 3-isopropylmalate/(R)-2-methylmalate dehydratase small subunit: leuD.
3. (2R,3S)-3-Isopropylmalate => 4-Methyl-2-oxopentanoate. (2R,3S)-3-Isopropylmalate + NAD+ <=> (2S)-2-Isopropyl-3-oxosuccinate + NADH + H+ (R04426, EC 1.1.1.85). Catalysed by 3-isopropylmalate dehydrogenase: leuB (HifGL_000614). Then: 4-Methyl-2-oxopentanoate + CO2 <=> (2S)-2-Isopropyl-3-oxosuccinate (R01652). Non-enzymatic.

[Cysteine biosynthesis, serine => cysteine (module M00021, complete in this genome)]
1. L-Serine <=> O-Acetyl-L-serine. L-Serine + Acetyl-CoA <=> O-Acetyl-L-serine + CoA (R00586, EC 2.3.1.30). Catalysed by serine O-acetyltransferase: cysE (HifGL_001610).
2. O-Acetyl-L-serine + Hydrogen sulfide <=> L-Cysteine. O-Acetyl-L-serine + Hydrogen sulfide <=> L-Cysteine + Acetate (R00897, EC 2.5.1.47). Catalysed by cysteine synthase: cysK (HifGL_000766).

[Riboflavin biosynthesis, plants and bacteria, GTP => riboflavin/FMN/FAD (module M00125, partly present)]
1. GTP <=> 2,5-Diamino-6-(5-phospho-D-ribosylamino)pyrimidin-4(3H)-one. GTP + 4 H2O <=> Formate + 2,5-Diamino-6-(5-phospho-D-ribosylamino)pyrimidin-4(3H)-one + 2 Orthophosphate (R00425, EC 3.5.4.25). Catalysed by GTP cyclohydrolase II: ribA (HifGL_001579).
2. 2,5-Diamino-6-(5-phospho-D-ribosylamino)pyrimidin-4(3H)-one <=> 5-Amino-6-(5'-phosphoribosylamino)uracil. 2,5-Diamino-6-(5-phospho-D-ribosylamino)pyrimidin-4(3H)-one + H2O <=> 5-Amino-6-(5'-phosphoribosylamino)uracil + Ammonia (R03459, EC 3.5.4.26). Catalysed by diaminohydroxyphosphoribosylaminopyrimidine deaminase / 5-amino-6-(5-phosphoribosylamino)uracil reductase: ribD (HifGL_000571).
3. 5-Amino-6-(5'-phosphoribosylamino)uracil <=> 5-Amino-6-(5'-phospho-D-ribitylamino)uracil. 5-Amino-6-(5'-phospho-D-ribitylamino)uracil + NADP+ <=> 5-Amino-6-(5'-phosphoribosylamino)uracil + NADPH + H+ (R03458, EC 1.1.1.193). Catalysed by diaminohydroxyphosphoribosylaminopyrimidine deaminase / 5-amino-6-(5-phosphoribosylamino)uracil reductase: ribD.
4. 5-Amino-6-(5'-phospho-D-ribitylamino)uracil <=> 5-Amino-6-(1-D-ribitylamino)uracil. Reaction R07280. No gene is listed for this step.
5. New starting compound: D-Ribulose 5-phosphate <=> L-3,4-Dihydroxybutan-2-one 4-phosphate. D-Ribulose 5-phosphate <=> L-3,4-Dihydroxybutan-2-one 4-phosphate + Formate (R07281, EC 4.1.99.12). Catalysed by 3,4-dihydroxy 2-butanone 4-phosphate synthase: ribB (HifGL_000439).
6. 5-Amino-6-(1-D-ribitylamino)uracil + L-3,4-Dihydroxybutan-2-one 4-phosphate <=> 6,7-Dimethyl-8-(D-ribityl)lumazine. 5-Amino-6-(1-D-ribitylamino)uracil + L-3,4-Dihydroxybutan-2-one 4-phosphate <=> 6,7-Dimethyl-8-(D-ribityl)lumazine + 2 H2O + Orthophosphate (R04457, EC 2.5.1.78). Catalysed by 6,7-dimethyl-8-ribityllumazine synthase: ribH (HifGL_001076).
7. 6,7-Dimethyl-8-(D-ribityl)lumazine <=> Riboflavin. 2 6,7-Dimethyl-8-(D-ribityl)lumazine <=> Riboflavin + 5-Amino-6-(1-D-ribitylamino)uracil (R00066, EC 2.5.1.9). Catalysed by riboflavin synthase: ribE (HifGL_001280).
8. Riboflavin <=> FMN. ATP + Riboflavin <=> ADP + FMN (R00549, EC 2.7.1.26). Catalysed by riboflavin kinase / FMN adenylyltransferase: ribF (HifGL_000589).
9. FMN <=> FAD. ATP + FMN <=> Diphosphate + FAD (R00161, EC 2.7.7.2). Catalysed by riboflavin kinase / FMN adenylyltransferase: ribF.

[Menaquinone biosynthesis, chorismate (+ polyprenyl-PP) => menaquinol (module M00116, partly present)]
1. Chorismate <=> Isochorismate (R01717, EC 5.4.4.2). Catalysed by menaquinone-specific isochorismate synthase: menF (HifGL_001788).
2. Isochorismate <=> 2-Succinyl-5-enolpyruvyl-6-hydroxy-3-cyclohexene-1-carboxylate. Isochorismate + 2-Oxoglutarate <=> 2-Succinyl-5-enolpyruvyl-6-hydroxy-3-cyclohexene-1-carboxylate + CO2 (R08165, EC 2.2.1.9). Catalysed by 2-succinyl-5-enolpyruvyl-6-hydroxy-3-cyclohexene-1-carboxylate synthase: menD (HifGL_001789).
3. 2-Succinyl-5-enolpyruvyl-6-hydroxy-3-cyclohexene-1-carboxylate <=> (1R,6R)-6-Hydroxy-2-succinylcyclohexa-2,4-diene-1-carboxylate. 2-Succinyl-5-enolpyruvyl-6-hydroxy-3-cyclohexene-1-carboxylate <=> (1R,6R)-6-Hydroxy-2-succinylcyclohexa-2,4-diene-1-carboxylate + Pyruvate (R08166, EC 4.2.99.20). Catalysed by 2-succinyl-6-hydroxy-2,4-cyclohexadiene-1-carboxylate synthase: menH (HifGL_001790).
4. (1R,6R)-6-Hydroxy-2-succinylcyclohexa-2,4-diene-1-carboxylate <=> 2-Succinylbenzoate. 2-Succinylbenzoate + H2O <=> (1R,6R)-6-Hydroxy-2-succinylcyclohexa-2,4-diene-1-carboxylate (R04031, EC 4.2.1.113). Catalysed by o-succinylbenzoate synthase: menC (HifGL_000594).
5. 2-Succinylbenzoate <=> 2-Succinylbenzoyl-CoA. ATP + 2-Succinylbenzoate + CoA <=> AMP + Diphosphate + 2-Succinylbenzoyl-CoA (R04030, EC 6.2.1.26). Catalysed by o-succinylbenzoate---CoA ligase: menE (HifGL_000878).
6. 2-Succinylbenzoyl-CoA <=> 1,4-Dihydroxy-2-naphthoyl-CoA. 2-Succinylbenzoyl-CoA <=> 1,4-Dihydroxy-2-naphthoyl-CoA + H2O (R07263, EC 4.1.3.36). Catalysed by naphthoate synthase: menB (HifGL_000593).
7. 1,4-Dihydroxy-2-naphthoyl-CoA <=> 1,4-Dihydroxy-2-naphthoate. 1,4-Dihydroxy-2-naphthoyl-CoA + H2O <=> 1,4-Dihydroxy-2-naphthoate + CoA (R07262, EC 3.1.2.28). Catalysed by 1,4-dihydroxy-2-naphthoyl-CoA hydrolase: HifGL_001464.
8. 1,4-Dihydroxy-2-naphthoate + all-trans-Polyprenyl diphosphate <=> Demethylmenaquinol. all-trans-Polyprenyl diphosphate + 1,4-Dihydroxy-2-naphthoate <=> Demethylmenaquinol + Diphosphate + CO2 (R10757, EC 2.5.1.74). Catalysed by 1,4-dihydroxy-2-naphthoate polyprenyltransferase: menA (HifGL_000340).
9. Demethylmenaquinol <=> Menaquinol. Reaction R09736. No gene is listed for this step.

[C5 isoprenoid biosynthesis, non-mevalonate pathway (module M00096, partly present)]
1. D-Glyceraldehyde 3-phosphate + Pyruvate <=> 1-Deoxy-D-xylulose 5-phosphate. Pyruvate + D-Glyceraldehyde 3-phosphate <=> 1-Deoxy-D-xylulose 5-phosphate + CO2 (R05636, EC 2.2.1.7). Catalysed by 1-deoxy-D-xylulose-5-phosphate synthase: dxs (HifGL_001193).
2. 1-Deoxy-D-xylulose 5-phosphate <=> 2-C-Methyl-D-erythritol 4-phosphate. 2-C-Methyl-D-erythritol 4-phosphate + NADP+ <=> 1-Deoxy-D-xylulose 5-phosphate + NADPH + H+ (R05688, EC 1.1.1.267). Catalysed by 1-deoxy-D-xylulose-5-phosphate reductoisomerase: dxr (HifGL_000482).
3. 2-C-Methyl-D-erythritol 4-phosphate <=> 4-(Cytidine 5'-diphospho)-2-C-methyl-D-erythritol. 2-C-Methyl-D-erythritol 4-phosphate + CTP <=> 4-(Cytidine 5'-diphospho)-2-C-methyl-D-erythritol + Diphosphate (R05633, EC 2.7.7.60). Catalysed by 2-C-methyl-D-erythritol 4-phosphate cytidylyltransferase: ispD (HifGL_000301).
4. 4-(Cytidine 5'-diphospho)-2-C-methyl-D-erythritol <=> 2-Phospho-4-(cytidine 5'-diphospho)-2-C-methyl-D-erythritol. 4-(Cytidine 5'-diphospho)-2-C-methyl-D-erythritol + ATP <=> 2-Phospho-4-(cytidine 5'-diphospho)-2-C-methyl-D-erythritol + ADP (R05634, EC 2.7.1.148). Catalysed by 4-diphosphocytidyl-2-C-methyl-D-erythritol kinase: ispE (HifGL_001275).
5. 2-Phospho-4-(cytidine 5'-diphospho)-2-C-methyl-D-erythritol <=> 2-C-Methyl-D-erythritol 2,4-cyclodiphosphate. 2-Phospho-4-(cytidine 5'-diphospho)-2-C-methyl-D-erythritol <=> 2-C-Methyl-D-erythritol 2,4-cyclodiphosphate + CMP (R05637, EC 4.6.1.12). Catalysed by 2-C-methyl-D-erythritol 2,4-cyclodiphosphate synthase: ispF (HifGL_000300).
6. 2-C-Methyl-D-erythritol 2,4-cyclodiphosphate <=> 1-Hydroxy-2-methyl-2-butenyl 4-diphosphate. 2-C-Methyl-D-erythritol 2,4-cyclodiphosphate + 2 Reduced ferredoxin <=> 1-Hydroxy-2-methyl-2-butenyl 4-diphosphate + H2O + 2 Oxidized ferredoxin (R08689, EC 1.17.7.1). Catalysed by (E)-4-hydroxy-3-methylbut-2-enyl-diphosphate synthase: ispG (HifGL_001698). Alternatively: 1-Hydroxy-2-methyl-2-butenyl 4-diphosphate + H2O + Oxidized flavodoxin <=> 2-C-Methyl-D-erythritol 2,4-cyclodiphosphate + Reduced flavodoxin (R10859, EC 1.17.7.3). Catalysed by (E)-4-hydroxy-3-methylbut-2-enyl-diphosphate synthase: ispG.
7. 1-Hydroxy-2-methyl-2-butenyl 4-diphosphate <=> Isopentenyl diphosphate. 1-Hydroxy-2-methyl-2-butenyl 4-diphosphate + 2 Reduced ferredoxin + 2 H+ <=> Isopentenyl diphosphate + 2 Oxidized ferredoxin + H2O (R05884, EC 1.17.7.4). Catalysed by 4-hydroxy-3-methylbut-2-en-1-yl diphosphate reductase: ispH (HifGL_000635).
8. Isopentenyl diphosphate <=> Dimethylallyl diphosphate. Reaction R01123. No gene is listed for this step.

[Lysine biosynthesis, DAP aminotransferase pathway, aspartate => lysine (module M00527, partly present)]
1. L-Aspartate <=> 4-Phospho-L-aspartate. Reaction R00480 (lysC, thrA), as in step 1 of module M00018.
2. 4-Phospho-L-aspartate <=> L-Aspartate 4-semialdehyde. Reaction R02291 (asd), as in step 2 of module M00018.
3. L-Aspartate 4-semialdehyde <=> (2S,4S)-4-Hydroxy-2,3,4,5-tetrahydrodipicolinate. L-Aspartate 4-semialdehyde + Pyruvate <=> (2S,4S)-4-Hydroxy-2,3,4,5-tetrahydrodipicolinate + H2O (R10147, EC 4.3.3.7). Catalysed by 4-hydroxy-tetrahydrodipicolinate synthase: dapA (HifGL_000017).
4. (2S,4S)-4-Hydroxy-2,3,4,5-tetrahydrodipicolinate <=> 2,3,4,5-Tetrahydrodipicolinate. 2,3,4,5-Tetrahydrodipicolinate + NAD+ + H2O <=> (2S,4S)-4-Hydroxy-2,3,4,5-tetrahydrodipicolinate + NADH + H+ (R04198, EC 1.17.1.8). Catalysed by 4-hydroxy-tetrahydrodipicolinate reductase: dapB (HifGL_001081). Alternatively: 2,3,4,5-Tetrahydrodipicolinate + NADP+ + H2O <=> (2S,4S)-4-Hydroxy-2,3,4,5-tetrahydrodipicolinate + NADPH + H+ (R04199, EC 1.17.1.8). Catalysed by 4-hydroxy-tetrahydrodipicolinate reductase: dapB.
5. 2,3,4,5-Tetrahydrodipicolinate <=> LL-2,6-Diaminoheptanedioate. Reaction R07613. No gene is listed for this step.
6. LL-2,6-Diaminoheptanedioate <=> meso-2,6-Diaminoheptanedioate (R02735, EC 5.1.1.7). Catalysed by diaminopimelate epimerase: dapF (HifGL_000183).
7. meso-2,6-Diaminoheptanedioate <=> L-Lysine. meso-2,6-Diaminoheptanedioate <=> L-Lysine + CO2 (R00451, EC 4.1.1.20). Catalysed by diaminopimelate decarboxylase: lysA (HifGL_000172).

[Ornithine-ammonia cycle (module M00978, partly present)]
1. Ammonia <=> L-Glutamine. ATP + L-Glutamate + Ammonia <=> ADP + Orthophosphate + L-Glutamine (R00253, EC 6.3.1.2). Catalysed by glutamine synthetase: glnA (HifGL_000073).
2. L-Glutamine <=> Carbamoyl phosphate. Reaction R00575. No gene is listed for this step.
3. Carbamoyl phosphate <=> L-Citrulline. Carbamoyl phosphate + L-Ornithine <=> Orthophosphate + L-Citrulline (R01398, EC 2.1.3.3). Catalysed by ornithine carbamoyltransferase: argF (HifGL_000239).
4. L-Citrulline <=> N-(L-Arginino)succinate. ATP + L-Citrulline + L-Aspartate <=> AMP + Diphosphate + N-(L-Arginino)succinate (R01954, EC 6.3.4.5). Catalysed by argininosuccinate synthase: argG (HifGL_001401).
5. N-(L-Arginino)succinate <=> L-Arginine. N-(L-Arginino)succinate <=> Fumarate + L-Arginine (R01086, EC 4.3.2.1). Catalysed by argininosuccinate lyase: argH (HifGL_000486).
6. L-Arginine <=> CO2 + Ammonia. Reaction R13308. No gene is listed for this step.

[Phenylalanine biosynthesis, chorismate => phenylpyruvate => phenylalanine (module M00024, partly present)]
1. Chorismate <=> Prephenate (R01715, EC 5.4.99.5). Catalysed by chorismate mutase / prephenate dehydratase: pheA (HifGL_001482); chorismate mutase / prephenate dehydrogenase: tyrA (HifGL_001238).
2. Prephenate <=> Phenylpyruvate. Prephenate <=> Phenylpyruvate + H2O + CO2 (R01373, EC 4.2.1.51). Catalysed by chorismate mutase / prephenate dehydratase: pheA.
3. Phenylpyruvate <=> L-Phenylalanine. L-Phenylalanine + 2-Oxoglutarate <=> Phenylpyruvate + L-Glutamate (R00694, EC 2.6.1.1, 2.6.1.9). Catalysed by aspartate aminotransferase: aspC (HifGL_001288); histidinol-phosphate aminotransferase: hisC2 (HifGL_001459).

[Trehalose biosynthesis, D-glucose-1P => trehalose (module M00565, partly present)]
1. D-Glucose 1-phosphate <=> ADP-glucose. ATP + D-Glucose 1-phosphate <=> Diphosphate + ADP-glucose (R00948, EC 2.7.7.27). Catalysed by glucose-1-phosphate adenylyltransferase: glgC (HifGL_001151).
2. ADP-glucose <=> Amylose. ADP-glucose + Amylose <=> ADP + Amylose (R02421, EC 2.4.1.21). Catalysed by starch synthase: glgA (HifGL_001150).
3. Amylose <=> Starch (R02110, EC 2.4.1.18). Catalysed by 1,4-alpha-glucan branching enzyme: glgB (HifGL_001153).
4. Starch <=> Maltodextrin. Reaction R11261. No gene is listed for this step.
5. Maltodextrin <=> 1-alpha-D-[(1->4)-alpha-D-Glucosyl](n-1)-alpha-D-glucopyranoside. Reaction R01824. No gene is listed for this step.
6. 1-alpha-D-[(1->4)-alpha-D-Glucosyl](n-1)-alpha-D-glucopyranoside <=> alpha,alpha-Trehalose. Reaction R11256. No gene is listed for this step.

[C10-C20 isoprenoid biosynthesis, bacteria (module M00364, partly present)]
1. Dimethylallyl diphosphate + Isopentenyl diphosphate <=> Geranyl diphosphate. Dimethylallyl diphosphate + Isopentenyl diphosphate <=> Diphosphate + Geranyl diphosphate (R01658, EC 2.5.1.1). Catalysed by farnesyl diphosphate synthase: ispA (HifGL_001192).
2. Geranyl diphosphate + Isopentenyl diphosphate <=> trans,trans-Farnesyl diphosphate. Geranyl diphosphate + Isopentenyl diphosphate <=> Diphosphate + trans,trans-Farnesyl diphosphate (R02003, EC 2.5.1.10). Catalysed by farnesyl diphosphate synthase: ispA.
3. trans,trans-Farnesyl diphosphate + Isopentenyl diphosphate <=> Geranylgeranyl diphosphate. Reaction R02061. No gene is listed for this step.

[Further reactions]
* Acetyl-CoA <=> Acetoacetyl-CoA. 2 Acetyl-CoA <=> CoA + Acetoacetyl-CoA (R00238, EC 2.3.1.9). Catalysed by acetyl-CoA C-acetyltransferase: atoB (HifGL_000446).
* 3-(Imidazol-4-yl)-2-oxopropyl phosphate <=> L-Histidinol phosphate. L-Histidinol phosphate + 2-Oxoglutarate <=> 3-(Imidazol-4-yl)-2-oxopropyl phosphate + L-Glutamate (R03243, EC 2.6.1.9). Catalysed by histidinol-phosphate aminotransferase: hisC2.
* L-Glutamate <=> L-Glutamyl-tRNA(Glu). tRNA(Glu) + L-Glutamate + ATP <=> L-Glutamyl-tRNA(Glu) + Diphosphate + AMP (R05578, EC 6.1.1.17). Catalysed by glutamyl-tRNA synthetase: gltX (HifGL_001797).
* Protoporphyrin <=> Heme. Protoporphyrin + Fe2+ <=> Heme + 2 H+ (R00310, EC 4.98.1.1). Catalysed by protoporphyrin/coproporphyrin ferrochelatase: hemH (HifGL_001465).
* 2-Phosphoglycolate <=> Glycolate. 2-Phosphoglycolate + H2O <=> Glycolate + Orthophosphate (R01334, EC 3.1.3.18). Catalysed by phosphoglycolate phosphatase: gph (HifGL_000207).
* Hydrogen peroxide <=> Oxygen. 2 Hydrogen peroxide <=> Oxygen + 2 H2O (R00009, EC 1.11.1.6). Catalysed by catalase: katA (HifGL_000555).
* Glycine <=> L-Serine. 5,10-Methylenetetrahydrofolate + Glycine + H2O <=> Tetrahydrofolate + L-Serine (R00945, EC 2.1.2.1). Catalysed by glycine hydroxymethyltransferase: glyA (HifGL_000089).
* Hydroxypyruvate <=> D-Glycerate. D-Glycerate + NAD+ <=> Hydroxypyruvate + NADH + H+ (R01388, EC 1.1.1.29). Catalysed by glycerate dehydrogenase: hprA (HifGL_001039).
* Glycine <=> Ammonia. Glycine + Tetrahydrofolate + NAD+ <=> 5,10-Methylenetetrahydrofolate + Ammonia + CO2 + NADH + H+ (R01221, EC 1.4.1.27). Catalysed by dihydrolipoyl dehydrogenase: lpdA (HifGL_000936).
* D-Mannose 6-phosphate <=> D-Mannose 1-phosphate (R01818, EC 5.4.2.8). Catalysed by phosphomannomutase: HifGL_000154.
* Uroporphyrinogen III <=> Precorrin 2. 2 S-Adenosyl-L-methionine + Uroporphyrinogen III <=> 2 S-Adenosyl-L-homocysteine + Precorrin 2 (R03194, EC 2.1.1.107). Catalysed by uroporphyrin-III C-methyltransferase: HifGL_001613.
* Anthraniloyl-CoA <=> 2-Methylquinolin-4-ol. Anthraniloyl-CoA + 2 Malonyl-CoA <=> 2-Methylquinolin-4-ol + 3 CO2 + 3 CoA (R12049, EC 2.3.1.-). Catalysed by acyl carrier protein: acpP (HifGL_000819).
* Indoleglycerol phosphate <=> Indole. Indoleglycerol phosphate <=> Indole + D-Glyceraldehyde 3-phosphate (R02340, EC 4.2.1.20). Catalysed by tryptophan synthase alpha chain: trpA; tryptophan synthase beta chain: trpB.
* L-Methionine <=> S-Adenosyl-L-methionine. Orthophosphate + Diphosphate + S-Adenosyl-L-methionine <=> ATP + L-Methionine + H2O (R00177, EC 2.5.1.6). Catalysed by S-adenosylmethionine synthetase: metK (HifGL_001428).
* (S)-Malate <=> Oxaloacetate. (S)-Malate + NAD+ <=> Oxaloacetate + NADH + H+ (R00342, EC 1.1.1.37). Catalysed by malate dehydrogenase: mdh (HifGL_000913).
* dTDP-glucose <=> dTDP-4-oxo-6-deoxy-D-glucose. dTDP-glucose <=> dTDP-4-oxo-6-deoxy-D-glucose + H2O (R06513, EC 4.2.1.46). Catalysed by dTDP-glucose 4,6-dehydratase: rfbB1 (HifGL_000074).
* L-Arogenate <=> L-Phenylalanine. L-Arogenate <=> L-Phenylalanine + H2O + CO2 (R00691, EC 4.2.1.51). Catalysed by chorismate mutase / prephenate dehydratase: pheA.
* trans,trans-Farnesyl diphosphate <=> di-trans,poly-cis-Undecaprenyl diphosphate. trans,trans-Farnesyl diphosphate + 8 Isopentenyl diphosphate <=> di-trans,poly-cis-Undecaprenyl diphosphate + 8 Diphosphate (R06447, EC 2.5.1.31). Catalysed by undecaprenyl diphosphate synthase: uppS (HifGL_000547).
* trans,trans-Farnesyl diphosphate <=> all-trans-Octaprenyl diphosphate. trans,trans-Farnesyl diphosphate + 5 Isopentenyl diphosphate <=> all-trans-Octaprenyl diphosphate + 5 Diphosphate (R09248, EC 2.5.1.90). Catalysed by octaprenyl-diphosphate synthase: ispB (HifGL_000081).
